Organism: Rattus norvegicus
Category: Metabolic

## Steps
1. NADH + Dihydroxyacetone phosphate + Hydrogen Ion => NAD + Glycerol 3-phosphate; catalysed by Glycerol-3-phosphate dehydrogenase [NAD(+)], cytoplasmic (Gpd1l)
2. Decanoyl-CoA + Glycerol 3-phosphate => Coenzyme A + LPA(10:0/0:0); catalysed by Glycerol-3-phosphate acyltransferase 2, mitochondrial (Gpat2)
3. Transport: LPA(10:0/0:0) [Mitochondrial Outer Membrane] => LPA(10:0/0:0) [Endoplasmic Reticulum Membrane]
4. Stearoyl-CoA + LPA(10:0/0:0) => Coenzyme A + PA(10:0/18:0); catalysed by 1-acylglycerol-3-phosphate O-acyltransferase 1
5. Water + PA(10:0/18:0) => DG(10:0/18:0/0:0) + Phosphate; catalysed by Lipin 2
6. DG(10:0/18:0/0:0) + Isodocosanoyl-CoA => Coenzyme A + TG(10:0/18:0/i-22:0); catalysed by Diacylglycerol O-acyltransferase (Dgat1)

## Linked pathways
Glycolysis via Dihydroxyacetone phosphate

## Proteins
Glycerol-3-phosphate dehydrogenase [NAD(+)] (Gpd1l, D3ZAP9); Glycerol-3-phosphate acyltransferase 2, mitochondrial (Gpat2, D3ZI76); 1-acylglycerol-3-phosphate O-acyltransferase 1; Lipin 2; Diacylglycerol O-acyltransferase 1 (Dgat1, Q9ERM3)

## Metabolites
Coenzyme A; DG(10:0/18:0/0:0); Decanoyl-CoA; Dihydroxyacetone phosphate; Glycerol 3-phosphate; Hydrogen Ion; Isodocosanoyl-CoA; LPA(10:0/0:0); NAD; NADH; PA(10:0/18:0); Phosphate; Stearoyl-CoA; TG(10:0/18:0/i-22:0); Water

## Description
A triglyceride (TG, triacylglycerol, TAG, or triacylglyceride) is an ester derived from glycerol and three fatty acids. Triglycerides are the main constituents of body fat in humans and other animals, as well as vegetable fat. They are also present in the blood to enable the bidirectional transference of adipose fat and blood glucose from the liver, and are a major component of human skin oils (Wikipedia). De novo biosynthesis of triglycerides is also known as the phosphatidic acid pathway, and it is mainly associated with the liver and adipose tissue. All membrane-localized enzymes are coloured dark green in the image. First, dihydroxyacetone phosphate (or glycerone phosphate) from glycolysis is used by the cytosolic enzyme glycerol-3-phosphate dehydrogenase [NAD(+)] to synthesize sn-glycerol 3-phosphate. Second, the mitochondrial outer membrane enzyme glycerol-3-phosphate acyltransferase esterifies an acyl-group to the sn-1 position of sn-glycerol 3-phosphate to form 1-acyl-sn-glycerol 3-phosphate (lysophosphatidic acid or LPA). The next three steps are localized to the endoplasmic reticulum membrane. The enzyme 1-acyl-sn-glycerol-3-phosphate acyltransferase converts LPA into phosphatidic acid (1,2-diacyl-sn-glycerol 3-phosphate) by esterifying an acyl-group to the sn-2 position of the glycerol backbone. Next, magnesium-dependent phosphatidate phosphatase catalyzes the conversion of phosphatidic acid into diacylglycerol. Last, the enzyme diacylglycerol O-acyltransferase synthesizes triacylglycerol from diacylglycerol and a fatty acyl-CoA.

Pathway: De Novo Triacylglycerol Biosynthesis TG(10:0/18:0/i-22:0) (SMP0104978, PW106019)